A KEGG organism pathway
Organism: Sphingobacterium psychroaquaticum (Prokaryotes > Bacteria > Bacteroidota > Sphingobacterium)
Derived from the reference map by orthology, which does not show that the pathway is active here.

Reaction sequence 1 (genes listed for only part of it):
(1) Sulfate => Adenylyl sulfate. ATP + Sulfate <=> Diphosphate + Adenylyl sulfate (R00529, EC 2.7.7.4). Catalysed by sulfate adenylyltransferase subunit 1: E2P86_10175; sulfate adenylyltransferase subunit 2: cysD (E2P86_10170).
(2) Adenylyl sulfate => 3'-Phosphoadenylyl sulfate. Reaction R00509. No gene is listed for this step.
(3) 3'-Phosphoadenylyl sulfate => Sulfite. Thioredoxin + 3'-Phosphoadenylyl sulfate <=> Thioredoxin disulfide + Sulfite + Adenosine 3',5'-bisphosphate (R02021, EC 1.8.4.8). Catalysed by phosphoadenosine phosphosulfate reductase: E2P86_10165.
(4) Sulfite => Hydrogen sulfide. Hydrogen sulfide + 6 Oxidized ferredoxin + 3 H2O <=> Sulfite + 6 Reduced ferredoxin + 6 H+ (R00859, EC 1.8.7.1). Catalysed by sulfite reductase (ferredoxin): E2P86_10150.

Further reactions:
  Thiosulfate => Tetrathionate. 2 Thiosulfate + 2 Ferricytochrome c <=> Tetrathionate + 2 Ferrocytochrome c (R00029, EC 1.8.2.2). Catalysed by thiosulfate dehydrogenase: E2P86_08755.
  Hydrogen sulfide => L-Cysteine. O-Acetyl-L-serine + Hydrogen sulfide <=> L-Cysteine + Acetate (R00897, EC 2.5.1.47). Catalysed by cysteine synthase: E2P86_00685.

The pathway described above: Sulfur cycle - Sphingobacterium psychroaquaticum
KEGG pathway spsc01320
Class: Pathway map

Sulfur is one of the six most common chemical elements CHNOPS that constitute living organisms. This map shows a biogeochemical cycle of sulfur compounds and how different microorganisms are responsible for chemical transformations under different environments including atmospheric, hydrospheric and lithospheric environments. Details of chemical reactions and responsible enzymes are shown in map00920 for Sulfur metabolism. Here chemical transformations are represented by KEGG modules, including sulfur reduction from elemental sulfur to hydrogen sulfide by sulfur-reducing bacteria and archaea, sulfide oxidation from hydrogen sulfide to elemental sulfur by sulfur-oxidizing phototrophs, sulfur oxidataion from thiosulfate to sulfate by sulfur-oxidizing chemotrophs, dissimilatory sulfate reduction by sulfate-reducing bacteria and archaea, and assimilatory sulfate reduction by both prokaryotes and eukaryotes excluding animals.

Modules complete in this genome:
  Cysteine biosynthesis, serine => cysteine (M00021)
